AGORA2 Acinetobacter baumannii ABNIH5: Exchange/demand reaction
Organism: Acinetobacter baumannii ABNIH5
156 reactions and 110 genes.

- ATP + Water → ADP + proton + hydrogenphosphate in the cytosol. Demand for ATP, Cytosolic, no gene assigned.
- → DNA replication in the cytosol. DNA replication, encoded by Acinetobacter_baumannii_ABNIH5__.RAST.CDS.2773 and (Acinetobacter_baumannii_ABNIH5__.RAST.CDS.3260 or Acinetobacter_baumannii_ABNIH5__.RAST.CDS.77) and unknown gene and Acinetobacter_baumannii_ABNIH5__.RAST.CDS.2033 and Acinetobacter_baumannii_ABNIH5__.RAST.CDS.356 and unknown gene and Acinetobacter_baumannii_ABNIH5__.RAST.CDS.2772 and Acinetobacter_baumannii_ABNIH5__.RAST.CDS.1048 and Acinetobacter_baumannii_ABNIH5__.RAST.CDS.2474 and unknown gene and Acinetobacter_baumannii_ABNIH5__.RAST.CDS.2486 and Acinetobacter_baumannii_ABNIH5__.RAST.CDS.2954 and (Acinetobacter_baumannii_ABNIH5__.RAST.CDS.920 or Acinetobacter_baumannii_ABNIH5__.RAST.CDS.1237 or Acinetobacter_baumannii_ABNIH5__.RAST.CDS.1588) and Acinetobacter_baumannii_ABNIH5__.RAST.CDS.1115 and Acinetobacter_baumannii_ABNIH5__.RAST.CDS.2485 and Acinetobacter_baumannii_ABNIH5__.RAST.CDS.2472 and Acinetobacter_baumannii_ABNIH5__.RAST.CDS.1533 and unknown gene and Acinetobacter_baumannii_ABNIH5__.RAST.CDS.308 and (Acinetobacter_baumannii_ABNIH5__.RAST.CDS.3787 or Acinetobacter_baumannii_ABNIH5__.RAST.CDS.3786) and unknown gene and Acinetobacter_baumannii_ABNIH5__.RAST.CDS.2775 and (Acinetobacter_baumannii_ABNIH5__.RAST.CDS.1461 or Acinetobacter_baumannii_ABNIH5__.RAST.CDS.1460).
- → Protein biosynthesis in the cytosol. Protein biosynthesis, encoded by Acinetobacter_baumannii_ABNIH5__.RAST.CDS.2627 and Acinetobacter_baumannii_ABNIH5__.RAST.CDS.2186 and Acinetobacter_baumannii_ABNIH5__.RAST.CDS.2151 and Acinetobacter_baumannii_ABNIH5__.RAST.CDS.2452 and unknown gene and Acinetobacter_baumannii_ABNIH5__.RAST.CDS.257 and Acinetobacter_baumannii_ABNIH5__.RAST.CDS.818 and Acinetobacter_baumannii_ABNIH5__.RAST.CDS.1693 and Acinetobacter_baumannii_ABNIH5__.RAST.CDS.3901 and Acinetobacter_baumannii_ABNIH5__.RAST.CDS.246 and Acinetobacter_baumannii_ABNIH5__.RAST.CDS.2220 and Acinetobacter_baumannii_ABNIH5__.RAST.CDS.194 and (Acinetobacter_baumannii_ABNIH5__.RAST.CDS.3022 or Acinetobacter_baumannii_ABNIH5__.RAST.CDS.1513) and Acinetobacter_baumannii_ABNIH5__.RAST.CDS.148 and Acinetobacter_baumannii_ABNIH5__.RAST.CDS.243 and Acinetobacter_baumannii_ABNIH5__.RAST.CDS.2233 and Acinetobacter_baumannii_ABNIH5__.RAST.CDS.239 and Acinetobacter_baumannii_ABNIH5__.RAST.CDS.3821 and Acinetobacter_baumannii_ABNIH5__.RAST.CDS.2357 and Acinetobacter_baumannii_ABNIH5__.RAST.CDS.3121 and Acinetobacter_baumannii_ABNIH5__.RAST.CDS.1692 and Acinetobacter_baumannii_ABNIH5__.RAST.CDS.1691 and Acinetobacter_baumannii_ABNIH5__.RAST.CDS.830 and Acinetobacter_baumannii_ABNIH5__.RAST.CDS.240 and Acinetobacter_baumannii_ABNIH5__.RAST.CDS.3820 and Acinetobacter_baumannii_ABNIH5__.RAST.CDS.248 and Acinetobacter_baumannii_ABNIH5__.RAST.CDS.235 and Acinetobacter_baumannii_ABNIH5__.RAST.CDS.253 and Acinetobacter_baumannii_ABNIH5__.RAST.CDS.258 and Acinetobacter_baumannii_ABNIH5__.RAST.CDS.1810 and Acinetobacter_baumannii_ABNIH5__.RAST.CDS.1050 and Acinetobacter_baumannii_ABNIH5__.RAST.CDS.2087 and Acinetobacter_baumannii_ABNIH5__.RAST.CDS.817 and Acinetobacter_baumannii_ABNIH5__.RAST.CDS.1348 and Acinetobacter_baumannii_ABNIH5__.RAST.CDS.238 and Acinetobacter_baumannii_ABNIH5__.RAST.CDS.1450 and Acinetobacter_baumannii_ABNIH5__.RAST.CDS.260 and Acinetobacter_baumannii_ABNIH5__.RAST.CDS.245 and Acinetobacter_baumannii_ABNIH5__.RAST.CDS.233 and Acinetobacter_baumannii_ABNIH5__.RAST.CDS.151 and Acinetobacter_baumannii_ABNIH5__.RAST.CDS.685 and Acinetobacter_baumannii_ABNIH5__.RAST.CDS.1809 and Acinetobacter_baumannii_ABNIH5__.RAST.CDS.822 and Acinetobacter_baumannii_ABNIH5__.RAST.CDS.247 and Acinetobacter_baumannii_ABNIH5__.RAST.CDS.1451 and Acinetobacter_baumannii_ABNIH5__.RAST.CDS.2217 and Acinetobacter_baumannii_ABNIH5__.RAST.CDS.3900 and Acinetobacter_baumannii_ABNIH5__.RAST.CDS.886 and Acinetobacter_baumannii_ABNIH5__.RAST.CDS.242 and Acinetobacter_baumannii_ABNIH5__.RAST.CDS.193 and Acinetobacter_baumannii_ABNIH5__.RAST.CDS.1541 and Acinetobacter_baumannii_ABNIH5__.RAST.CDS.2786 and unknown gene and Acinetobacter_baumannii_ABNIH5__.RAST.CDS.249 and Acinetobacter_baumannii_ABNIH5__.RAST.CDS.244 and Acinetobacter_baumannii_ABNIH5__.RAST.CDS.234 and Acinetobacter_baumannii_ABNIH5__.RAST.CDS.2850 and Acinetobacter_baumannii_ABNIH5__.RAST.CDS.250 and Acinetobacter_baumannii_ABNIH5__.RAST.CDS.241 and Acinetobacter_baumannii_ABNIH5__.RAST.CDS.236 and Acinetobacter_baumannii_ABNIH5__.RAST.CDS.823 and Acinetobacter_baumannii_ABNIH5__.RAST.CDS.2221 and Acinetobacter_baumannii_ABNIH5__.RAST.CDS.2731 and Acinetobacter_baumannii_ABNIH5__.RAST.CDS.1012 and Acinetobacter_baumannii_ABNIH5__.RAST.CDS.1811 and (Acinetobacter_baumannii_ABNIH5__.RAST.CDS.3120 or Acinetobacter_baumannii_ABNIH5__.RAST.CDS.3119) and Acinetobacter_baumannii_ABNIH5__.RAST.CDS.252 and Acinetobacter_baumannii_ABNIH5__.RAST.CDS.1098 and Acinetobacter_baumannii_ABNIH5__.RAST.CDS.237 and Acinetobacter_baumannii_ABNIH5__.RAST.CDS.2490 and Acinetobacter_baumannii_ABNIH5__.RAST.CDS.530 and Acinetobacter_baumannii_ABNIH5__.RAST.CDS.812 and Acinetobacter_baumannii_ABNIH5__.RAST.CDS.255 and Acinetobacter_baumannii_ABNIH5__.RAST.CDS.3620 and Acinetobacter_baumannii_ABNIH5__.RAST.CDS.3902 and Acinetobacter_baumannii_ABNIH5__.RAST.CDS.256 and Acinetobacter_baumannii_ABNIH5__.RAST.CDS.251.
- → RNA transcription in the cytosol. RNA transcription, encoded by Acinetobacter_baumannii_ABNIH5__.RAST.CDS.150 and Acinetobacter_baumannii_ABNIH5__.RAST.CDS.2133 and Acinetobacter_baumannii_ABNIH5__.RAST.CDS.3904 and unknown gene and Acinetobacter_baumannii_ABNIH5__.RAST.CDS.936 and unknown gene and Acinetobacter_baumannii_ABNIH5__.RAST.CDS.2732 and Acinetobacter_baumannii_ABNIH5__.RAST.CDS.259 and Acinetobacter_baumannii_ABNIH5__.RAST.CDS.701 and Acinetobacter_baumannii_ABNIH5__.RAST.CDS.2206 and Acinetobacter_baumannii_ABNIH5__.RAST.CDS.1565 and unknown gene and Acinetobacter_baumannii_ABNIH5__.RAST.CDS.3903.
Boundary reactions, cytosol, leaves the system: 4-Hydroxy-benzyl alcohol; 5-deoxyribose; 5-Methylthio-D-ribose; S-Adenosyl-4-methylthio-2-oxobutanoate; Sodium; Biotin; 5-Deoxyadenosine; [ThiS protein].
Boundary reactions, extracellular space, both ways: 2-Hydroxyphenylacetate; 4-Aminobutanoate; 4-hydroxyphenylacetate; 7-Aminoclonazepam; Malonate; L-cysteate(1-); Acetate; Acetoacetate; Acetaldehyde; N-acetyl-D-glucosamine; Adenine; Adenosylcobalamin; 2-Oxoglutarate; D-alanine; L-alanine; L-alanyl-L-aspartate; L-alanyl-L-glutamine; L-alanyl-L-glutamate; L-alanylglycine; L-alanyl-L-histidine; L-alanyl-L-leucine; L-alanyl-L-threonine; Allantoin; 7-Amino Nitrozepam; Arbutin; L-arginine; L-aspartate; (R)-3-hydroxybutyrate; Butyrate; butanesulfonate; calcium(2+); Cob(I)alamin; Cob(II)alamin; Cadmium; L-cysteinylglycine; Chloramphenicol; Choline; Citrate; Chloride; Carbon dioxide; Co2+; cytosine; Cu2+; Cyanate; Clonazepam; ethanesulfonate; Ethanol; Fe2+; Fe3+; Ferrichrome; D-Fructose; Fumarate; D-Galactonate; galactitol; D-Glucosamine; glycolaldehyde; D-glucose; L-glutamate; Glycine; Glycyl-L-asparagine; Glycyl-L-aspartate; glycine betaine; Gly-Cys; Glycyl-L-glutamine; Glycyl-L-glutamate; Glycylleucine; Glycyl-L-methionine; Glycylphenylalanine; Glycylproline; Glycyl-L-tyrosine; proton; Water; Hexadecanoate (n-C16:0); hexanesulfonate; Hg2+; L-histidine; Hypoxanthine; L-isoleucine; Isethionic acid; potassium; D-lactate; L-lactate; L-leucine; L-lysine; L-malate; Maltose; D-Mannose; methanol; D-Methionine; L-methionine; L-methionyl-L-alanine; L-methionine-R-sulfoxide; L-Methionine Sulfoxide; magnesium; Mn2+; D-Mannitol; 3-(n-Morpholino)Propanesulfonic Acid; Menaquinone 8; methanesulfonate; Sodium; Nicotinate; Nitrosochloramphenicol; Ammonium; Nitrite; Nitrate; Nitrazepam, Benzalin, Neozepam; O2; octadecanoate (n-C18:0); Ornithine; oxalate(2-); phenylacetate; Lead; L-phenylalanine; Protoheme; keto-phenylpyruvate; hydrogenphosphate; Pimelate; (R)-Pantothenate; Diphosphate; L-proline; Riboflavin; Salicin; D-glucitol; D-serine; L-serine; sulfate; Spermidine; Succinate; Sucrose; sulfoacetate; Taurine; Thiamin; Trehalose; L-tryptophan; thiosulfate(2-); tetradecanoate (n-C14:0); L-tyrosine; uracil; L-valine; Xanthine; Zinc.
Boundary reactions, cytosol, both ways: Produced biomass; Sulfur; Thiocarboxy-[ThiS protein].

Genes: Acinetobacter_baumannii_ABNIH5__.RAST.CDS.2773, Acinetobacter_baumannii_ABNIH5__.RAST.CDS.3260, Acinetobacter_baumannii_ABNIH5__.RAST.CDS.77, Acinetobacter_baumannii_ABNIH5__.RAST.CDS.2033, Acinetobacter_baumannii_ABNIH5__.RAST.CDS.356, Acinetobacter_baumannii_ABNIH5__.RAST.CDS.2772, Acinetobacter_baumannii_ABNIH5__.RAST.CDS.1048, Acinetobacter_baumannii_ABNIH5__.RAST.CDS.2474, Acinetobacter_baumannii_ABNIH5__.RAST.CDS.2486, Acinetobacter_baumannii_ABNIH5__.RAST.CDS.2954, Acinetobacter_baumannii_ABNIH5__.RAST.CDS.920, Acinetobacter_baumannii_ABNIH5__.RAST.CDS.1237, Acinetobacter_baumannii_ABNIH5__.RAST.CDS.1588, Acinetobacter_baumannii_ABNIH5__.RAST.CDS.1115, Acinetobacter_baumannii_ABNIH5__.RAST.CDS.2485, Acinetobacter_baumannii_ABNIH5__.RAST.CDS.2472, Acinetobacter_baumannii_ABNIH5__.RAST.CDS.1533, Acinetobacter_baumannii_ABNIH5__.RAST.CDS.308, Acinetobacter_baumannii_ABNIH5__.RAST.CDS.3787, Acinetobacter_baumannii_ABNIH5__.RAST.CDS.3786, Acinetobacter_baumannii_ABNIH5__.RAST.CDS.2775, Acinetobacter_baumannii_ABNIH5__.RAST.CDS.1461, Acinetobacter_baumannii_ABNIH5__.RAST.CDS.1460, Acinetobacter_baumannii_ABNIH5__.RAST.CDS.2627, Acinetobacter_baumannii_ABNIH5__.RAST.CDS.2186, Acinetobacter_baumannii_ABNIH5__.RAST.CDS.2151, Acinetobacter_baumannii_ABNIH5__.RAST.CDS.2452, Acinetobacter_baumannii_ABNIH5__.RAST.CDS.257, Acinetobacter_baumannii_ABNIH5__.RAST.CDS.818, Acinetobacter_baumannii_ABNIH5__.RAST.CDS.1693, Acinetobacter_baumannii_ABNIH5__.RAST.CDS.3901, Acinetobacter_baumannii_ABNIH5__.RAST.CDS.246, Acinetobacter_baumannii_ABNIH5__.RAST.CDS.2220, Acinetobacter_baumannii_ABNIH5__.RAST.CDS.194, Acinetobacter_baumannii_ABNIH5__.RAST.CDS.3022, Acinetobacter_baumannii_ABNIH5__.RAST.CDS.1513, Acinetobacter_baumannii_ABNIH5__.RAST.CDS.148, Acinetobacter_baumannii_ABNIH5__.RAST.CDS.243, Acinetobacter_baumannii_ABNIH5__.RAST.CDS.2233, Acinetobacter_baumannii_ABNIH5__.RAST.CDS.239, Acinetobacter_baumannii_ABNIH5__.RAST.CDS.3821, Acinetobacter_baumannii_ABNIH5__.RAST.CDS.2357, Acinetobacter_baumannii_ABNIH5__.RAST.CDS.3121, Acinetobacter_baumannii_ABNIH5__.RAST.CDS.1692, Acinetobacter_baumannii_ABNIH5__.RAST.CDS.1691, Acinetobacter_baumannii_ABNIH5__.RAST.CDS.830, Acinetobacter_baumannii_ABNIH5__.RAST.CDS.240, Acinetobacter_baumannii_ABNIH5__.RAST.CDS.3820, Acinetobacter_baumannii_ABNIH5__.RAST.CDS.248, Acinetobacter_baumannii_ABNIH5__.RAST.CDS.235, Acinetobacter_baumannii_ABNIH5__.RAST.CDS.253, Acinetobacter_baumannii_ABNIH5__.RAST.CDS.258, Acinetobacter_baumannii_ABNIH5__.RAST.CDS.1810, Acinetobacter_baumannii_ABNIH5__.RAST.CDS.1050, Acinetobacter_baumannii_ABNIH5__.RAST.CDS.2087, Acinetobacter_baumannii_ABNIH5__.RAST.CDS.817, Acinetobacter_baumannii_ABNIH5__.RAST.CDS.1348, Acinetobacter_baumannii_ABNIH5__.RAST.CDS.238, Acinetobacter_baumannii_ABNIH5__.RAST.CDS.1450, Acinetobacter_baumannii_ABNIH5__.RAST.CDS.260, Acinetobacter_baumannii_ABNIH5__.RAST.CDS.245, Acinetobacter_baumannii_ABNIH5__.RAST.CDS.233, Acinetobacter_baumannii_ABNIH5__.RAST.CDS.151, Acinetobacter_baumannii_ABNIH5__.RAST.CDS.685, Acinetobacter_baumannii_ABNIH5__.RAST.CDS.1809, Acinetobacter_baumannii_ABNIH5__.RAST.CDS.822, Acinetobacter_baumannii_ABNIH5__.RAST.CDS.247, Acinetobacter_baumannii_ABNIH5__.RAST.CDS.1451, Acinetobacter_baumannii_ABNIH5__.RAST.CDS.2217, Acinetobacter_baumannii_ABNIH5__.RAST.CDS.3900, Acinetobacter_baumannii_ABNIH5__.RAST.CDS.886, Acinetobacter_baumannii_ABNIH5__.RAST.CDS.242, Acinetobacter_baumannii_ABNIH5__.RAST.CDS.193, Acinetobacter_baumannii_ABNIH5__.RAST.CDS.1541, Acinetobacter_baumannii_ABNIH5__.RAST.CDS.2786, Acinetobacter_baumannii_ABNIH5__.RAST.CDS.249, Acinetobacter_baumannii_ABNIH5__.RAST.CDS.244, Acinetobacter_baumannii_ABNIH5__.RAST.CDS.234, Acinetobacter_baumannii_ABNIH5__.RAST.CDS.2850, Acinetobacter_baumannii_ABNIH5__.RAST.CDS.250, Acinetobacter_baumannii_ABNIH5__.RAST.CDS.241, Acinetobacter_baumannii_ABNIH5__.RAST.CDS.236, Acinetobacter_baumannii_ABNIH5__.RAST.CDS.823, Acinetobacter_baumannii_ABNIH5__.RAST.CDS.2221, Acinetobacter_baumannii_ABNIH5__.RAST.CDS.2731, Acinetobacter_baumannii_ABNIH5__.RAST.CDS.1012, Acinetobacter_baumannii_ABNIH5__.RAST.CDS.1811, Acinetobacter_baumannii_ABNIH5__.RAST.CDS.3120, Acinetobacter_baumannii_ABNIH5__.RAST.CDS.3119, Acinetobacter_baumannii_ABNIH5__.RAST.CDS.252, Acinetobacter_baumannii_ABNIH5__.RAST.CDS.1098, Acinetobacter_baumannii_ABNIH5__.RAST.CDS.237, Acinetobacter_baumannii_ABNIH5__.RAST.CDS.2490, Acinetobacter_baumannii_ABNIH5__.RAST.CDS.530, Acinetobacter_baumannii_ABNIH5__.RAST.CDS.812, Acinetobacter_baumannii_ABNIH5__.RAST.CDS.255, Acinetobacter_baumannii_ABNIH5__.RAST.CDS.3620, Acinetobacter_baumannii_ABNIH5__.RAST.CDS.3902, Acinetobacter_baumannii_ABNIH5__.RAST.CDS.256, Acinetobacter_baumannii_ABNIH5__.RAST.CDS.251, Acinetobacter_baumannii_ABNIH5__.RAST.CDS.150, Acinetobacter_baumannii_ABNIH5__.RAST.CDS.2133, Acinetobacter_baumannii_ABNIH5__.RAST.CDS.3904, Acinetobacter_baumannii_ABNIH5__.RAST.CDS.936, Acinetobacter_baumannii_ABNIH5__.RAST.CDS.2732, Acinetobacter_baumannii_ABNIH5__.RAST.CDS.259, Acinetobacter_baumannii_ABNIH5__.RAST.CDS.701, Acinetobacter_baumannii_ABNIH5__.RAST.CDS.2206, Acinetobacter_baumannii_ABNIH5__.RAST.CDS.1565, Acinetobacter_baumannii_ABNIH5__.RAST.CDS.3903